One subsystem of SRR9206360.asm1 (Gibbons-Lab/2021_microbiome_course_data), a genome-scale metabolic model of an organism or community that the file does not name: 46 reactions and 7 genes.
The model file names no subsystems; reactions are grouped by the subsystem or pathway that their identifiers have in BiGG, VMH, KEGG or MetaCyc, so a group may be only a fragment of its pathway.

1. 1,4-alpha-D-glucan transport via diffusion (extracellular to periplasm) irreversible, EC 2.4.1.161
   1,4-alpha-D-glucan [extracellular space] -> 1,4-alpha-D-glucan [periplasm]

2. 2 5 diketo D gluconate transport via diffusion  extracellular to periplasm
   2,5-diketo-D-gluconate [extracellular space] <-> 2,5-diketo-D-gluconate [periplasm]

3. Ketogluconate transport via diffusion  extracellular to periplasm
   2-Dehydro-D-gluconate [extracellular space] <-> 2-Dehydro-D-gluconate [periplasm]

4. 3-methylbutanoic acid transport via diffusion (extracellular to periplasm)
   3-Methylbutanoic acid [extracellular space] <-> 3-Methylbutanoic acid [periplasm]

5. 4 Oxopentanoate transport via diffusion
   4 Oxopentanoate [extracellular space] <-> 4 Oxopentanoate [periplasm]

6. Ampicilin transport  extracellular
   Ampicillin [extracellular space] <-> Ampicillin [periplasm]

7. L Carnosine transport via diffusion  extracellular to periplasm
   L-Carnosine [extracellular space] <-> L-Carnosine [periplasm]

8. Chloramphenicol transport via TolC system
   Chloramphenicol [periplasm] + H+ [periplasm] -> Chloramphenicol [extracellular space] + H+ [cytosol]
   Genes: k141_9_8 or (k141_80_13 and k141_86_29) or (k141_22_26 and k141_80_13 and k141_86_29)

9. Co transport via diffusion (extracellular to periplasm)
   Carbon monoxide [extracellular space] <-> Carbon monoxide [periplasm]
   Genes: none (spontaneous)

10. Doxorubicin transport via TolC system
   Doxorubicin [periplasm] + H+ [periplasm] -> Doxorubicin [extracellular space] + H+ [cytosol]
   Genes: k141_80_13 and k141_86_29

11. Ferric-dicitrate transport via ton system (extracellular)
   Fe(III)dicitrate [extracellular space] + H+ [periplasm] -> Fe(III)dicitrate [periplasm] + H+ [cytosol]
   Genes: k141_75_47

12. Fe-enterobactin transport via ton system (extracellular)
   Fe-enterobactin [extracellular space] + H+ [periplasm] -> Fe-enterobactin [periplasm] + H+ [cytosol]
   Genes: k141_75_57

13. Fusidic acid transport via TolC system
   Fusidic acid [periplasm] + H+ [periplasm] -> Fusidic acid [extracellular space] + H+ [cytosol]
   Genes: k141_80_13 and k141_86_29

14. Glutarate transport via diffusion  extracellular to periplasm
   Glutarate [extracellular space] <-> Glutarate [periplasm]

15. Bicarbonate transport via diffusion (extracellular to periplasm)
   Bicarbonate [extracellular space] <-> Bicarbonate [periplasm]

16. Heptanoate transport via diffusion  extracellular to periplasm
   Heptanoate [extracellular space] -> Heptanoate [periplasm]

17. Maltohexaose transport via diffusion (extracellular to periplasm) irreversible
   Maltohexaose [extracellular space] -> Maltohexaose [periplasm]

18. MaltoseMaltotriose transport via diffusion (extracellular to periplasm) irreversible
   Maltose [extracellular space] -> Maltose [periplasm]

19. 1-O-methyl-Beta-D-glucuronate via diffusion (extracellular)
   1-O-methyl-Beta-D-glucuronate [extracellular space] <-> 1-O-methyl-Beta-D-glucuronate [periplasm]

20. M xylene  outer membrane porin transport
   M-Xylene [extracellular space] <-> M-Xylene [periplasm]

21. Nitrogen exchange, diffusion (extra-organism to periplasm)
   Nitrogen [extracellular space] <-> Nitrogen [periplasm]

22. 1  Phenyldecanoic acid transport via diffusion  extracellular to periplasm
   10 Phenyldecanoic acid [extracellular space] -> 10 Phenyldecanoic acid [periplasm]

23. 7 Phenylheptanoic acid transport via diffusion  extracellular to periplasm
   7 Phenylheptanoic acid [extracellular space] -> 7 Phenylheptanoic acid [periplasm]

24. 6 Phenylhexanoic transport via diffusion  extracellular to periplasm
   6 Phenylhexanoic acid [extracellular space] -> 6 Phenylhexanoic acid [periplasm]

25. 9 Phenylnonanoic acid transport via diffusion  extracellular to periplasm
   9 Phenylnonanoic acid [extracellular space] -> 9 Phenylnonanoic acid [periplasm]

26. 8 Phenyloctanoic acid transport via diffusion  extracellular to periplasm
   8 Phenyloctanoic acid [extracellular space] -> 8 Phenyloctanoic acid [periplasm]

27. 5 Phenylvaleric acid transport via diffusion  extracellular to periplasm
   5 phenylvaleric acid [extracellular space] -> 5 phenylvaleric acid [periplasm]

28. Pentanoate transport via diffusion (extracellular to periplasm)
   Pentanoate [extracellular space] <-> Pentanoate [periplasm]

29. P xylene  outer membrane porin transport
   P-methyltoluene [extracellular space] <-> P-methyltoluene [periplasm]

30. R 3 Hydroxy acid transport diffusion C50  extracellular to periplasm
   3 Hydroxypentanoic acid [periplasm] <-> 3 Hydroxypentanoic acid [extracellular space]

31. R 3 Hydroxy acid transport diffusion C70  extracellular to periplasm
   3 hydroxyheptanoic acid [periplasm] <-> 3 hydroxyheptanoic acid [extracellular space]

32. R 3 Hydroxyphenyl acid transport diffusion C100  extracellularperiplasm
   3 Hydroxy 10 phenyldecanoic acid [periplasm] <-> 3 Hydroxy 10 phenyldecanoic acid [extracellular space]

33. R 3 Hydroxyphenyl acid transport diffusion C50  extracellularperiplasm
   3 Hydroxy 5 phenylpentanoic acic [periplasm] <-> 3 Hydroxy 5 phenylpentanoic acic [extracellular space]

34. R 3 Hydroxyphenyl acid transport diffusion C60  extracellularperiplasm
   3 Hydroxy 6 phenylhexanoic acid [periplasm] <-> 3 Hydroxy 6 phenylhexanoic acid [extracellular space]

35. R 3 Hydroxyphenyl acid transport diffusion C70  extracellularperiplasm
   3 Hydroxy 7 phenylheptanoic acid [periplasm] <-> 3 Hydroxy 7 phenylheptanoic acid [extracellular space]

36. R 3 Hydroxyphenyl acid transport diffusion C80  extracellularperiplasm
   3 Hydroxy 8 phenyloctanoic acid [periplasm] <-> 3 Hydroxy 8 phenyloctanoic acid [extracellular space]

37. R 3 Hydroxyphenyl acid transport diffusion C90  extracellularperiplasm
   3 Hydroxy 9 phenylnonanoic acid [periplasm] <-> 3 Hydroxy 9 phenylnonanoic acid [extracellular space]

38. Salmochelin S4 Fe III transport via ton system extracellular
   H+ [periplasm] + Salmochelin-S4-Fe-III [extracellular space] -> H+ [cytosol] + Salmochelin-S4-Fe-III [periplasm]
   Genes: k141_75_47

39. Siroheme ton dependend transport system  extracellular to periplasm
   H+ [periplasm] + Siroheme [extracellular space] -> H+ [cytosol] + Siroheme [periplasm]
   Genes: k141_84_41

40. Trinitrotoluene transport via diffusion  extracellular to periplasm  irreversible
   2 4 6 Trinitrotoluene [extracellular space] -> 2 4 6 Trinitrotoluene [periplasm]

41. Toluene  outer membrane porin transport
   Toluene [extracellular space] <-> Toluene [periplasm]

42. Tetracycline transport via TolC system
   H+ [periplasm] + Tetracycline [periplasm] -> H+ [cytosol] + Tetracycline [extracellular space]
   Genes: k141_9_8 or (k141_80_13 and k141_86_29) or (k141_22_26 and k141_80_13 and k141_86_29)

43. Novobiocin transport via diffusion (extracellular to periplasm)
   Novobiocin [extracellular space] <-> Novobiocin [periplasm]
   Genes: none (spontaneous)

44. Novobiocin transport via TolC system
   H+ [periplasm] + Novobiocin [periplasm] -> H+ [cytosol] + Novobiocin [extracellular space]
   Genes: k141_80_13 and k141_86_29

45. Protoheme transport irreversible out via diffusion (periplasm to extracellular)
   Protoheme [periplasm] -> Protoheme [extracellular space]

46. Heme ton dependend transport system  extracellular to periplasm
   H+ [periplasm] + Protoheme [extracellular space] -> H+ [cytosol] + Protoheme [periplasm]
   Genes: k141_84_41

Subsystem: Transport, Outer Membrane